Histidine metabolism in Fusicatenibacter saccharivorans (metagenomic species pangenome msp_0154)
Subsystem of Gut microbiome atlas model msp_0154, a genome-scale metabolic model of Fusicatenibacter saccharivorans (metagenomic species pangenome msp_0154). It holds 9 reactions.
The model file names no subsystems; reactions are grouped by the subsystem or pathway that their identifiers have in BiGG, VMH, KEGG or MetaCyc, so a group may be only a fragment of its pathway.

reaction | equation | compartment | EC | gene rule | PMID
rxn00789: 1-(5-Phospho-D-ribosyl)-ATP:pyrophosphate phosphoribosyl-transferase | ATP + PRPP => PPi + Phosphoribosyl-ATP | cytosol | 2.4.2.17 | - | -
rxn02834: Phosphoribosyl-ATP pyrophosphohydrolase | H2O + Phosphoribosyl-ATP => PPi + Phosphoribosyl-AMP | cytosol | 3.6.1.31 | - | -
rxn02835: 1-(5-phospho-D-ribosyl)-AMP 1,6-hydrolase | H2O + Phosphoribosyl-AMP <=> phosphoribosylformiminoaicar-phosphate | cytosol | 3.5.4.19 | - | -
rxn03175: N-(5'-Phospho-D-ribosylformimino)-5-amino-1- | phosphoribosylformiminoaicar-phosphate <=> phosphoribulosylformimino-AICAR-phosphate | cytosol | 5.3.1.16 | - | -
rxn03135: Imidazole-glycerol-3-phosphate synthase | L-Glutamine + phosphoribulosylformimino-AICAR-phosphate => L-Glutamate + H+ + D-erythro-imidazol-glycerol-phosphate + AICAR | cytosol | 2.4.2.-, 4.1.3.-, 4.3.2.10 | - | -
rxn01641: 5-Formiminotetrahydrofolate:L-glutamate N-formiminotransferase | L-Glutamate + 5-Formiminotetrahydrofolate <=> Tetrahydrofolate + N-Formimino-L-glutamate | cytosol | 2.1.2.5 | - | -
rxn02320: 5-Amino-2-oxopentanoate:2-oxoglutarate aminotransferase | 2-Oxoglutarate + L-histidinol-phosphate <=> L-Glutamate + imidazole acetol-phosphate | cytosol | 2.6.1.9 | - | -
rxn02473: D-erythro-1-(Imidazol-4-yl)glycerol 3-phosphate hydro-lyase | D-erythro-imidazol-glycerol-phosphate => H2O + imidazole acetol-phosphate | cytosol | 4.2.1.19 | - | -
rxn02160: L-Histidinol-phosphate phosphohydrolase | H2O + L-histidinol-phosphate => Phosphate + H+ + L-Histidinol | cytosol | 3.1.3.15 | - | -